Purine metabolism - Staphylococcus aureus subsp. aureus N315 (MRSA/VSSA)
KEGG pathway sau00230
Organism: Staphylococcus aureus subsp. aureus N315 (MRSA/VSSA) (Prokaryotes > Bacteria > Bacilli > Staphylococcus)
The steps and any description are KEGG's general ones. This genome's genes are matched to them by orthology.
Class: Metabolism > Nucleotide metabolism

De novo purine biosynthesis, PRPP + glutamine => IMP (module M00048, complete in this genome)
1. 5-Phospho-alpha-D-ribose 1-diphosphate + L-Glutamine => 5-Phosphoribosylamine. 5-Phosphoribosylamine + Diphosphate + L-Glutamate <=> L-Glutamine + 5-Phospho-alpha-D-ribose 1-diphosphate + H2O (R01072, EC 2.4.2.14). Catalysed by amidophosphoribosyltransferase: purF (SA0922).
2. 5-Phosphoribosylamine => 5'-Phosphoribosylglycinamide. ATP + 5-Phosphoribosylamine + Glycine <=> ADP + Orthophosphate + 5'-Phosphoribosylglycinamide (R04144, EC 6.3.4.13). Catalysed by phosphoribosylamine---glycine ligase: purD (SA0926).
3. 5'-Phosphoribosylglycinamide => 5'-Phosphoribosyl-N-formylglycinamide. 10-Formyltetrahydrofolate + 5'-Phosphoribosylglycinamide <=> Tetrahydrofolate + 5'-Phosphoribosyl-N-formylglycinamide (R04325, EC 2.1.2.2). Catalysed by phosphoribosylglycinamide formyltransferase 1: purN (SA0924).
4. 5'-Phosphoribosyl-N-formylglycinamide => 2-(Formamido)-N1-(5'-phosphoribosyl)acetamidine. ATP + 5'-Phosphoribosyl-N-formylglycinamide + L-Glutamine + H2O <=> ADP + Orthophosphate + 2-(Formamido)-N1-(5'-phosphoribosyl)acetamidine + L-Glutamate (R04463, EC 6.3.5.3). Catalysed by phosphoribosylformylglycinamidine synthase subunit PurS: SA0919; phosphoribosylformylglycinamidine synthase subunit PurQ / glutaminase: purQ (SA0920); phosphoribosylformylglycinamidine synthase subunit PurL: purL (SA0921).
5. 2-(Formamido)-N1-(5'-phosphoribosyl)acetamidine => Aminoimidazole ribotide. ATP + 2-(Formamido)-N1-(5'-phosphoribosyl)acetamidine <=> ADP + Orthophosphate + Aminoimidazole ribotide (R04208, EC 6.3.3.1). Catalysed by phosphoribosylformylglycinamidine cyclo-ligase: purM (SA0923).
6. Aminoimidazole ribotide => 5-Carboxyamino-1-(5-phospho-D-ribosyl)imidazole. ATP + Aminoimidazole ribotide + HCO3- <=> ADP + Orthophosphate + 5-Carboxyamino-1-(5-phospho-D-ribosyl)imidazole (R07404, EC 6.3.4.18). Catalysed by 5-(carboxyamino)imidazole ribonucleotide synthase: purK (SA0917).
7. 5-Carboxyamino-1-(5-phospho-D-ribosyl)imidazole <=> 1-(5-Phospho-D-ribosyl)-5-amino-4-imidazolecarboxylate (R07405, EC 5.4.99.18). Catalysed by 5-(carboxyamino)imidazole ribonucleotide mutase: ORFID:SA0916 (SA0916).
8. 1-(5-Phospho-D-ribosyl)-5-amino-4-imidazolecarboxylate <=> 1-(5'-Phosphoribosyl)-5-amino-4-(N-succinocarboxamide)-imidazole. ATP + 1-(5-Phospho-D-ribosyl)-5-amino-4-imidazolecarboxylate + L-Aspartate <=> ADP + Orthophosphate + 1-(5'-Phosphoribosyl)-5-amino-4-(N-succinocarboxamide)-imidazole (R04591, EC 6.3.2.6). Catalysed by phosphoribosylaminoimidazole-succinocarboxamide synthase: purC (SA0918).
9. 1-(5'-Phosphoribosyl)-5-amino-4-(N-succinocarboxamide)-imidazole <=> 1-(5'-Phosphoribosyl)-5-amino-4-imidazolecarboxamide. 1-(5'-Phosphoribosyl)-5-amino-4-(N-succinocarboxamide)-imidazole <=> Fumarate + 1-(5'-Phosphoribosyl)-5-amino-4-imidazolecarboxamide (R04559, EC 4.3.2.2). Catalysed by adenylosuccinate lyase: purB (SA1724).
10. 1-(5'-Phosphoribosyl)-5-amino-4-imidazolecarboxamide => 1-(5'-Phosphoribosyl)-5-formamido-4-imidazolecarboxamide. 10-Formyltetrahydrofolate + 1-(5'-Phosphoribosyl)-5-amino-4-imidazolecarboxamide <=> Tetrahydrofolate + 1-(5'-Phosphoribosyl)-5-formamido-4-imidazolecarboxamide (R04560, EC 2.1.2.3). Catalysed by phosphoribosylaminoimidazolecarboxamide formyltransferase / IMP cyclohydrolase: purH (SA0925).
11. 1-(5'-Phosphoribosyl)-5-formamido-4-imidazolecarboxamide <=> IMP. IMP + H2O <=> 1-(5'-Phosphoribosyl)-5-formamido-4-imidazolecarboxamide (R01127, EC 3.5.4.10). Catalysed by phosphoribosylaminoimidazolecarboxamide formyltransferase / IMP cyclohydrolase: purH.

Guanine ribonucleotide biosynthesis, IMP => GDP,GTP (module M00050, complete in this genome)
1. IMP => Xanthosine 5'-phosphate. IMP + NAD+ + H2O <=> Xanthosine 5'-phosphate + NADH + H+ (R01130, EC 1.1.1.205). Catalysed by IMP dehydrogenase: guaB (SA0375).
2. Xanthosine 5'-phosphate => GMP. ATP + Xanthosine 5'-phosphate + Ammonia <=> AMP + Diphosphate + GMP (R01230, EC 6.3.5.2). Catalysed by GMP synthase (glutamine-hydrolysing): guaA (SA0376). Alternatively: ATP + Xanthosine 5'-phosphate + L-Glutamine + H2O <=> AMP + Diphosphate + GMP + L-Glutamate (R01231, EC 6.3.5.2). Catalysed by GMP synthase (glutamine-hydrolysing): guaA.
3. GMP <=> GDP. ATP + GMP <=> ADP + GDP (R00332, EC 2.7.4.8). Catalysed by guanylate kinase: gmk (SA1052).
4. GDP <=> GTP. ATP + GDP <=> ADP + GTP (R00330, EC 2.7.4.6). Catalysed by nucleoside-diphosphate kinase: ndk (SA1301).

Adenine ribonucleotide biosynthesis, IMP => ADP,ATP (module M00049, complete in this genome)
1. IMP => N6-(1,2-Dicarboxyethyl)-AMP. GTP + IMP + L-Aspartate <=> GDP + Orthophosphate + N6-(1,2-Dicarboxyethyl)-AMP (R01135, EC 6.3.4.4). Catalysed by adenylosuccinate synthase: purA (SA0016).
2. N6-(1,2-Dicarboxyethyl)-AMP => AMP. N6-(1,2-Dicarboxyethyl)-AMP <=> Fumarate + AMP (R01083, EC 4.3.2.2). Catalysed by adenylosuccinate lyase: purB.
3. AMP <=> ADP. ATP + AMP <=> 2 ADP (R00127, EC 2.7.4.3). Catalysed by adenylate kinase: adk (SA2027).
4. ADP <=> ATP. ATP + NDP <=> ADP + Nucleoside triphosphate (R00331, EC 2.7.4.6). Catalysed by nucleoside-diphosphate kinase: ndk.

Deoxyribonucleotide biosynthesis, ADP/GDP/CDP/UDP => dATP/dGTP/dCTP/dUTP (module M00053, complete in this genome)
1. ADP => dADP. dADP + Thioredoxin disulfide + H2O <=> Thioredoxin + ADP (R02017, EC 1.17.4.1). Catalysed by ribonucleoside-diphosphate reductase alpha chain: nrdE (SA0686); ribonucleoside-diphosphate reductase beta chain: nrdF (SA0687).
2. dADP <=> dATP. ATP + dADP <=> ADP + dATP (R01137, EC 2.7.4.6). Catalysed by nucleoside-diphosphate kinase: ndk.
3. New starting compound: GDP => dGDP. dGDP + Thioredoxin disulfide + H2O <=> GDP + Thioredoxin (R02019, EC 1.17.4.1). Catalysed by ribonucleoside-diphosphate reductase alpha chain: nrdE; ribonucleoside-diphosphate reductase beta chain: nrdF.
4. dGDP <=> dGTP. ATP + dGDP <=> ADP + dGTP (R01857, EC 2.7.4.6). Catalysed by nucleoside-diphosphate kinase: ndk.
5. New starting compound: CDP => dCDP. dCDP + Thioredoxin disulfide + H2O <=> Thioredoxin + CDP (R02024, EC 1.17.4.1). Catalysed by ribonucleoside-diphosphate reductase alpha chain: nrdE; ribonucleoside-diphosphate reductase beta chain: nrdF.
6. dCDP => dCTP. ATP + dCDP <=> ADP + dCTP (R02326, EC 2.7.4.6). Catalysed by nucleoside-diphosphate kinase: ndk.
7. New starting compound: UDP => dUDP. dUDP + Thioredoxin disulfide + H2O <=> Thioredoxin + UDP (R02018, EC 1.17.4.1). Catalysed by ribonucleoside-diphosphate reductase alpha chain: nrdE; ribonucleoside-diphosphate reductase beta chain: nrdF.
8. dUDP => dUTP. ATP + dUDP <=> ADP + dUTP (R02331, EC 2.7.4.6). Catalysed by nucleoside-diphosphate kinase: ndk.

Further reactions
Adenosine => Inosine. Adenosine + H2O <=> Inosine + Ammonia (R01560, EC 3.5.4.4). Catalysed by purine-nucleoside/S-methyl-5'-thioadenosine phosphorylase / adenosine deaminase: SA1030.
Inosine <=> Hypoxanthine. Inosine + Orthophosphate <=> Hypoxanthine + alpha-D-Ribose 1-phosphate (R01863, EC 2.4.2.1). Catalysed by purine-nucleoside phosphorylase: pnp (SA0131), deoD (SA1940); purine-nucleoside/S-methyl-5'-thioadenosine phosphorylase / adenosine deaminase: SA1030.
Guanosine <=> Guanine. Guanosine + Orthophosphate <=> Guanine + alpha-D-Ribose 1-phosphate (R02147, EC 2.4.2.1). Catalysed by purine-nucleoside phosphorylase: pnp, deoD; purine-nucleoside/S-methyl-5'-thioadenosine phosphorylase / adenosine deaminase: SA1030.
D-Ribose 5-phosphate => 5-Phospho-alpha-D-ribose 1-diphosphate. ATP + D-Ribose 5-phosphate <=> AMP + 5-Phospho-alpha-D-ribose 1-diphosphate (R01049, EC 2.7.6.1). Catalysed by ribose-phosphate pyrophosphokinase: prs (SA0458).
1-(5'-Phosphoribosyl)-5-amino-4-imidazolecarboxamide <=> 5-Amino-4-imidazolecarboxyamide. 1-(5'-Phosphoribosyl)-5-amino-4-imidazolecarboxamide + Diphosphate <=> 5-Amino-4-imidazolecarboxyamide + 5-Phospho-alpha-D-ribose 1-diphosphate (R04378, EC 2.4.2.7). Catalysed by adenine phosphoribosyltransferase: apt (SA1461).
Hypoxanthine => IMP. IMP + Diphosphate <=> Hypoxanthine + 5-Phospho-alpha-D-ribose 1-diphosphate (R01132, EC 2.4.2.8). Catalysed by hypoxanthine phosphoribosyltransferase: ORFID:SA0468 (SA0468).
Adenine <=> Deoxyadenosine. Deoxyadenosine + Orthophosphate <=> Adenine + 2-Deoxy-D-ribose 1-phosphate (R02557, EC 2.4.2.1). Catalysed by purine-nucleoside phosphorylase: pnp, deoD.
Deoxyadenosine => dAMP. ATP + Deoxyadenosine <=> ADP + dAMP (R02089, EC 2.7.1.76). Catalysed by deoxyadenosine/deoxycytidine kinase: ORFID:SA0514 (SA0514).
dAMP <=> dADP. ATP + dAMP <=> ADP + dADP (R01547, EC 2.7.4.3). Catalysed by adenylate kinase: adk.
Deoxyinosine <=> Hypoxanthine. Deoxyinosine + Orthophosphate <=> Hypoxanthine + 2-Deoxy-D-ribose 1-phosphate (R02748, EC 2.4.2.1). Catalysed by purine-nucleoside phosphorylase: pnp, deoD.
AMP <=> Adenine. AMP + Diphosphate <=> Adenine + 5-Phospho-alpha-D-ribose 1-diphosphate (R00190, EC 2.4.2.7). Catalysed by adenine phosphoribosyltransferase: apt.
Adenosine <=> Adenine. Adenosine + Orthophosphate <=> Adenine + alpha-D-Ribose 1-phosphate (R01561, EC 2.4.2.1). Catalysed by purine-nucleoside phosphorylase: pnp, deoD; purine-nucleoside/S-methyl-5'-thioadenosine phosphorylase / adenosine deaminase: SA1030.
Xanthine => Xanthosine 5'-phosphate. Xanthosine 5'-phosphate + Diphosphate <=> Xanthine + 5-Phospho-alpha-D-ribose 1-diphosphate (R02142, EC 2.4.2.22, 2.4.2.8). Catalysed by hypoxanthine phosphoribosyltransferase: ORFID:SA0468; xanthine phosphoribosyltransferase: xprT (SA0373).
Xanthosine <=> Xanthine. Xanthosine + Orthophosphate <=> Xanthine + alpha-D-Ribose 1-phosphate (R02297, EC 2.4.2.1). Catalysed by purine-nucleoside phosphorylase: pnp, deoD.
Urea => HCO3- + Ammonia. Urea + 2 H2O <=> HCO3- + 2 Ammonia (R13420, EC 3.5.1.5). Catalysed by urease subunit alpha: ureC (SA2084); urease subunit beta: ureB (SA2083); urease subunit gamma: ureA (SA2082).
Carbamoyl phosphate => HCO3- + Ammonia. ATP + Ammonia + HCO3- <=> ADP + Carbamoyl phosphate + H2O (R00150, EC 2.7.2.2). Catalysed by carbamate kinase: ORFID:SA1013 (SA1013), arcC (SA2425).
P1,P4-Bis(5'-adenosyl)tetraphosphate => ADP. P1,P4-Bis(5'-adenosyl)tetraphosphate + H2O <=> 2 ADP (R00125, EC 3.6.1.41). Catalysed by bis(5'-nucleosyl)-tetraphosphatase (symmetrical): SA1421.
ATP => dATP. ATP + Formate <=> dATP + CO2 + H2O (R11634, EC 1.1.98.6). Catalysed by ribonucleoside-triphosphate reductase (formate): nrdD (SA2410).
GMP => IMP. IMP + Ammonia + NADP+ <=> GMP + NADPH + H+ (R01134, EC 1.7.1.7). Catalysed by GMP reductase: ORFID:SA1172 (SA1172).
Guanine => GMP. GMP + Diphosphate <=> Guanine + 5-Phospho-alpha-D-ribose 1-diphosphate (R01229, EC 2.4.2.22, 2.4.2.8). Catalysed by hypoxanthine phosphoribosyltransferase: ORFID:SA0468; xanthine phosphoribosyltransferase: xprT.
dGTP => dGMP. dGTP + H2O <=> dGMP + Diphosphate (R01855, EC 3.6.1.-). Catalysed by XTP/dITP diphosphohydrolase: SA0998.
Deoxyguanosine <=> dGMP. ATP + Deoxyguanosine <=> ADP + dGMP (R01967, EC 2.7.1.113). Catalysed by deoxyguanosine kinase: ORFID:SA0515 (SA0515).
dGMP <=> dGDP. ATP + dGMP <=> ADP + dGDP (R02090, EC 2.7.4.8). Catalysed by guanylate kinase: gmk.
N6-Succino-2-amino-2'-deoxyadenylate => dZMP. N6-Succino-2-amino-2'-deoxyadenylate <=> dZMP + Fumarate (R12851, EC 4.3.2.2). Catalysed by adenylosuccinate lyase: purB.
dZMP => dZDP. dZMP + ATP <=> dZDP + ADP (R12852, EC 2.7.4.8). Catalysed by guanylate kinase: gmk.
dZDP => dZTP. dZDP + ATP <=> dZTP + ADP (R12853, EC 2.7.4.6). Catalysed by nucleoside-diphosphate kinase: ndk.
Deoxyguanosine <=> Guanine. Deoxyguanosine + Orthophosphate <=> Guanine + 2-Deoxy-D-ribose 1-phosphate (R01969, EC 2.4.2.1). Catalysed by purine-nucleoside phosphorylase: pnp, deoD.
GTP => Guanosine 3'-diphosphate 5'-triphosphate. ATP + GTP <=> AMP + Guanosine 3'-diphosphate 5'-triphosphate (R00429, EC 2.7.6.5). Catalysed by GTP diphosphokinase / guanosine-3',5'-bis(diphosphate) 3'-diphosphatase: relA (SA1460); GTP pyrophosphokinase: SA0864, ORFID:SA2297 (SA2297).
Guanosine 3',5'-bis(diphosphate) <=> GDP. Guanosine 3',5'-bis(diphosphate) + H2O <=> GDP + Diphosphate (R00336, EC 3.1.7.2). Catalysed by GTP diphosphokinase / guanosine-3',5'-bis(diphosphate) 3'-diphosphatase: relA.
GTP => dGTP. GTP + Formate <=> dGTP + CO2 + H2O (R11633, EC 1.1.98.6). Catalysed by ribonucleoside-triphosphate reductase (formate): nrdD.
IDP <=> ITP. ATP + IDP <=> ADP + ITP (R00722, EC 2.7.4.6). Catalysed by nucleoside-diphosphate kinase: ndk.
ITP => IMP. ITP + H2O <=> IMP + Diphosphate (R00720, EC 3.6.1.66). Catalysed by XTP/dITP diphosphohydrolase: SA0998.
ADP-ribose => D-Ribose 5-phosphate. ADP-ribose + H2O <=> AMP + D-Ribose 5-phosphate (R01054, EC 3.6.1.13, 3.6.1.-). Catalysed by ADP-ribose diphosphatase: SA1330.
alpha-D-Ribose 1-phosphate <=> D-Ribose 5-phosphate (R01057, EC 5.4.2.2, 5.4.2.7). Catalysed by phosphoglucomutase: ORFID:SA2279 (SA2279); phosphopentomutase: drm (SA0134).
XTP => Xanthosine 5'-phosphate. XTP + H2O <=> Xanthosine 5'-phosphate + Diphosphate (R02720, EC 3.6.1.66). Catalysed by XTP/dITP diphosphohydrolase: SA0998.
dIDP <=> dITP. ATP + dIDP <=> ADP + dITP (R03530, EC 2.7.4.6). Catalysed by nucleoside-diphosphate kinase: ndk.
dITP => 2'-Deoxyinosine 5'-phosphate. dITP + H2O <=> 2'-Deoxyinosine 5'-phosphate + Diphosphate (R03531, EC 3.6.1.66). Catalysed by XTP/dITP diphosphohydrolase: SA0998.
2',3'-Cyclic AMP => 3'-AMP. 2',3'-Cyclic AMP + H2O <=> 3'-AMP (R03537, EC 3.1.4.16). Catalysed by 2',3'-cyclic-nucleotide 2'-phosphodiesterase / 3'-nucleotidase: ORFID:SA0140 (SA0140); 2',3'-cyclic-nucleotide 2'-phosphodiesterase: SA1130.
3'-AMP => Adenosine. 3'-AMP + H2O <=> Adenosine + Orthophosphate (R01562, EC 3.1.3.6). Catalysed by 2',3'-cyclic-nucleotide 2'-phosphodiesterase / 3'-nucleotidase: ORFID:SA0140.
2',3'-Cyclic GMP => Guanosine 3'-phosphate. 2',3'-Cyclic GMP + H2O <=> Guanosine 3'-phosphate (R05135, EC 3.1.4.16). Catalysed by 2',3'-cyclic-nucleotide 2'-phosphodiesterase / 3'-nucleotidase: ORFID:SA0140; 2',3'-cyclic-nucleotide 2'-phosphodiesterase: SA1130.
Guanosine 3'-phosphate => Guanosine. Guanosine 3'-phosphate + H2O <=> Guanosine + Orthophosphate (R02148, EC 3.1.3.6). Catalysed by 2',3'-cyclic-nucleotide 2'-phosphodiesterase / 3'-nucleotidase: ORFID:SA0140.

Modules complete in this genome
De novo purine biosynthesis, PRPP + glutamine => IMP (M00048)
Adenine ribonucleotide biosynthesis, IMP => ADP,ATP (M00049)
Guanine ribonucleotide biosynthesis, IMP => GDP,GTP (M00050)
Deoxyribonucleotide biosynthesis, ADP/GDP/CDP/UDP => dATP/dGTP/dCTP/dUTP (M00053)
PRPP biosynthesis, ribose-5P => PRPP (M00005)
